# De Novo Triacylglycerol Biosynthesis TG(15:0/20:1(11Z)/22:4(7Z,10Z,13Z,16Z)) (SMP0064996, PW066006)

Organism: Mus musculus
Category: Metabolite Pathway / Metabolic
Propagated by homology from SMP0017218

## Summary
A triglyceride (TG, triacylglycerol, TAG, or triacylglyceride) is an ester derived from glycerol and three fatty acids. Triglycerides are the main constituents of body fat in humans and other animals, as well as vegetable fat. They are also present in the blood to enable the bidirectional transference of adipose fat and blood glucose from the liver, and are a major component of human skin oils (Wikipedia). De novo biosynthesis of triglycerides is also known as the phosphatidic acid pathway, and it is mainly associated with the liver and adipose tissue. All membrane-localized enzymes are coloured dark green in the image. First, dihydroxyacetone phosphate (or glycerone phosphate) from glycolysis is used by the cytosolic enzyme glycerol-3-phosphate dehydrogenase [NAD(+)] to synthesize sn-glycerol 3-phosphate. Second, the mitochondrial outer membrane enzyme glycerol-3-phosphate acyltransferase esterifies an acyl-group to the sn-1 position of sn-glycerol 3-phosphate to form 1-acyl-sn-glycerol 3-phosphate (lysophosphatidic acid or LPA). The next three steps are localized to the endoplasmic reticulum membrane. The enzyme 1-acyl-sn-glycerol-3-phosphate acyltransferase converts LPA into phosphatidic acid (1,2-diacyl-sn-glycerol 3-phosphate) by esterifying an acyl-group to the sn-2 position of the glycerol backbone. Next, magnesium-dependent phosphatidate phosphatase catalyzes the conversion of phosphatidic acid into diacylglycerol. Last, the enzyme diacylglycerol O-acyltransferase synthesizes triacylglycerol from diacylglycerol and a fatty acyl-CoA.

## Proteins
Diacylglycerol O-acyltransferase 1 (Dgat1, Q9Z2A7); Glycerol-3-phosphate acyltransferase 1, mitochondrial (Gpam, Q61586); Phosphatidate phosphatase LPIN1 (Lpin1, Q91ZP3); 1-acyl-sn-glycerol-3-phosphate acyltransferase beta (Agpat2, Q8K3K7); Glycerol-3-phosphate dehydrogenase [NAD(+)], cytoplasmic (Gpd1, P13707)

## Metabolites
Adrenoyl-CoA; Coenzyme A; DG(15:0/20:1(11Z)/0:0); Dihydroxyacetone phosphate; Glycerol 3-phosphate; Gondoyl-CoA; Hydrogen Ion; LPA(15:0/0:0); NAD; NADH; PA(15:0/20:1(11Z)); Pentadecanoyl-CoA; Phosphate; TG(15:0/20:1(11Z)/22:4(7Z,10Z,13Z,16Z)); Water

## Reactions
1. NADH + Dihydroxyacetone phosphate + Hydrogen Ion => NAD + Glycerol 3-phosphate; catalyst: Glycerol-3-phosphate dehydrogenase [NAD(+)], cytoplasmic (Gpd1)
2. Pentadecanoyl-CoA + Glycerol 3-phosphate => Coenzyme A + LPA(15:0/0:0); catalyst: Glycerol-3-phosphate acyltransferase 1, mitochondrial (Gpam)
3. Transport: LPA(15:0/0:0) [Mitochondrial Outer Membrane] => LPA(15:0/0:0) [Endoplasmic Reticulum Membrane]
4. Gondoyl-CoA + LPA(15:0/0:0) => Coenzyme A + PA(15:0/20:1(11Z)); catalyst: 1-acyl-sn-glycerol-3-phosphate acyltransferase beta (Agpat2)
5. Water + PA(15:0/20:1(11Z)) => DG(15:0/20:1(11Z)/0:0) + Phosphate; catalyst: Phosphatidate phosphatase LPIN1 (Lpin1)
6. DG(15:0/20:1(11Z)/0:0) + Adrenoyl-CoA => Coenzyme A + TG(15:0/20:1(11Z)/22:4(7Z,10Z,13Z,16Z)); catalyst: Diacylglycerol O-acyltransferase 1 (Dgat1)

## Linked pathways
Glycolysis via Dihydroxyacetone phosphate

## References
PMID 8944226, PMID 3027100, PMID 3755721, PMID 3015943, PMID 11792863, PMID 11138012, PMID 16141072